One subsystem of 1378168.0 (lanl/friendlyNets), a genome-scale metabolic model of Firmicutes bacterium ASF500: 87 reactions and 84 genes.
The model file names no subsystems; reactions are grouped by the subsystem or pathway that their identifiers have in BiGG, VMH, KEGG or MetaCyc, so a group may be only a fragment of its pathway.

1. Transport of dicarboxylates, extracellular, EC 2.A.56.-.-
   H+ [extracellular space] + Fumarate [extracellular space] ⇌ Fumarate [cytosol] + H+ [cytosol]
   Genes: USF25850.1

2. D-galactose transport via ABC system
   Galactose [extracellular space] + H2O [cytosol] + ATP [cytosol] → Galactose [cytosol] + ADP [cytosol] + Phosphate [cytosol] + H+ [cytosol]
   Genes: USF26839.1 or USF26837.1 or USF26844.1 or USF26838.1

3. Transport of succinate, extracellular, EC 2.A.56.-.-
   Succinate [extracellular space] + H+ [extracellular space] ⇌ Succinate [cytosol] + H+ [cytosol]
   Genes: USF25850.1

4. Lead (Pb+2) ABC transporter
   Pb [cytosol] + H2O [cytosol] + ATP [cytosol] → Pb [extracellular space] + ADP [cytosol] + Phosphate [cytosol] + H+ [cytosol]
   Genes: USF25939.1 or USF26654.1 or USF27968.1

5. arsenobetaine transport in via proton symport
   ARSENOBETAINE [extracellular space] + H+ [extracellular space] ⇌ ARSENOBETAINE [cytosol] + H+ [cytosol]
   Genes: USF27846.1

6. phosphate ABC transporter permease protein
   PPi [cytosol] + H+ [cytosol] → PPi [extracellular space] + H+ [extracellular space]
   Genes: USF25515.1 or USF28438.1

7. salicin transport via PEP:Pyr PTS
   Salicin [extracellular space] + Phosphoenolpyruvate [cytosol] ⇌ Salicin-6P [cytosol] + Pyruvate [cytosol]
   Genes: USF27294.1 or USF26403.1

8. D-glucosamine transport via PEP:Pyr PTS
   GLUM [extracellular space] + Phosphoenolpyruvate [cytosol] ⇌ D-Glucosamine phosphate [cytosol] + Pyruvate [cytosol]
   Genes: USF27294.1 or USF26403.1

9. D-fructose transport via PEP:Pyr PTS
   D-Fructose [extracellular space] + Phosphoenolpyruvate [cytosol] ⇌ D-fructose-1-phosphate [cytosol] + Pyruvate [cytosol]
   Genes: USF27294.1 or USF26403.1

10. mannitol transport via PEP:Pyr PTS
   D-Mannitol [extracellular space] + Phosphoenolpyruvate [cytosol] ⇌ D-mannitol-1-phosphate [cytosol] + Pyruvate [cytosol]
   Genes: USF27295.1 or USF27294.1 or USF26403.1 or USF27295.1

11. maltose transport via PEP:Pyr PTS
   Maltose [extracellular space] + Phosphoenolpyruvate [cytosol] ⇌ maltose-6-phosphate [cytosol] + Pyruvate [cytosol]
   Genes: USF27294.1 or USF26403.1

12. sucrose transport via PEP:Pyr PTS
   Sucrose [extracellular space] + Phosphoenolpyruvate [cytosol] ⇌ 6-Phosphosucrose [cytosol] + Pyruvate [cytosol]
   Genes: USF27294.1 or USF26403.1 or USF26400.1 or USF26400.1 or USF26400.1

13. Galactitol transport via PEP:Pyr PTS
   Dulcose [extracellular space] + Phosphoenolpyruvate [cytosol] ⇌ Galactitol 1-phosphate [cytosol] + Pyruvate [cytosol]
   Genes: USF27294.1 or USF26403.1

14. N-Acetyl-D-glucosamine transport via PEP:Pyr PTS
   N-Acetyl-D-glucosamine [extracellular space] + Phosphoenolpyruvate [cytosol] ⇌ Pyruvate [cytosol] + N-Acetyl-D-glucosamine 6-phosphate [cytosol]
   Genes: USF27294.1 or USF26403.1

15. arbutin transport via PEP:Pyr PTS
   Ursin [extracellular space] + Phosphoenolpyruvate [cytosol] ⇌ Arbutin-6P [cytosol] + Pyruvate [cytosol]
   Genes: USF27294.1 or USF26403.1

16. D-sorbitol transport via PEP:Pyr PTS (periplasm)
   Sorbitol [extracellular space] + Phosphoenolpyruvate [cytosol] ⇌ Sorbitol 6-phosphate [cytosol] + Pyruvate [cytosol]
   Genes: USF27294.1 or USF26403.1

17. D-mannose transport via PEP:Pyr PTS
   D-Mannose [extracellular space] + Phosphoenolpyruvate [cytosol] ⇌ D-mannose-6-phosphate [cytosol] + Pyruvate [cytosol]
   Genes: USF27294.1 or USF26403.1

18. D-glucose transport via PEP:Pyr PTS
   D-Glucose [extracellular space] + Phosphoenolpyruvate [cytosol] ⇌ D-glucose-6-phosphate [cytosol] + Pyruvate [cytosol]
   Genes: USF26402.1 or USF27293.1 or USF27294.1 or USF26403.1

19. trehalose transport via PEP:Pyr PTS
   TRHL [extracellular space] + Phosphoenolpyruvate [cytosol] ⇌ Trehalose 6-phosphate [cytosol] + Pyruvate [cytosol]
   Genes: USF27294.1 or USF26403.1

20. Na+/Proline-L symporter
   L-Proline [extracellular space] + Na+ [extracellular space] ⇌ L-Proline [cytosol] + Na+ [cytosol]
   Genes: USF26903.1 or USF27893.1

21. Cadmium-translocating P-type ATPase, EC 3.6.3.3, 3.6.3.46, 3.A.3.-.-
   Cd2+ [cytosol] + H2O [cytosol] + ATP [cytosol] → Cd2+ [extracellular space] + ADP [cytosol] + Phosphate [cytosol] + H+ [cytosol]
   Genes: USF25939.1 or USF26654.1 or USF27968.1

22. Cob(1)alamin transport via ABC system (periplasm), EC 3.6.3.33
   Cbl [extracellular space] + H2O [cytosol] + ATP [cytosol] → Cbl [cytosol] + ADP [cytosol] + Phosphate [cytosol] + H+ [cytosol]
   Genes: USF26599.1

23. ATP phosphohydrolase (glycerol-3-phosphate-importing), EC 3.6.3.20, 7.6.2.j
   Glycerol-3-phosphate [extracellular space] + H2O [cytosol] + ATP [cytosol] → ADP [cytosol] + Phosphate [cytosol] + H+ [cytosol] + Glycerol-3-phosphate [cytosol]
   Genes: USF27020.1 or USF27019.1

24. Na+/glutamate symport
   L-Glutamate [extracellular space] + Na+ [extracellular space] ⇌ L-Glutamate [cytosol] + Na+ [cytosol]
   Genes: USF27686.1 or USF28061.1

25. GLUt2
   L-Glutamate [extracellular space] + H+ [extracellular space] ⇌ L-Glutamate [cytosol] + H+ [cytosol]
   Genes: USF27686.1

26. Branched chain amino acid:H+ symporter (Leucine)
   L-Leucine [extracellular space] + H+ [extracellular space] ⇌ L-Leucine [cytosol] + H+ [cytosol]
   Genes: USF27837.1

27. chromate transport out via proton antiport, EC 2.A.51.-.-
   chromate [cytosol] + H+ [extracellular space] ⇌ chromate [extracellular space] + H+ [cytosol]
   Genes: USF27682.1

28. oligopeptide-transporting ATPase, EC 3.6.3.23, 3.A.1.5.-
   Cys-Gly [extracellular space] + H2O [cytosol] + ATP [cytosol] → Cys-Gly [cytosol] + ADP [cytosol] + Phosphate [cytosol] + H+ [cytosol]
   Genes: USF25893.1

29. nickel transport via ABC system, EC 3.6.3.24, 7.2.2.i
   Ni2+ [extracellular space] + H2O [cytosol] + ATP [cytosol] → Ni2+ [cytosol] + ADP [cytosol] + Phosphate [cytosol] + H+ [cytosol]
   Genes: USF26799.1 or USF26798.1 or USF26800.1 or USF25892.1 or USF26801.1

30. potassium irreversible transport via proton symporter, EC 2.A.37.-.-
   K+ [extracellular space] + H+ [extracellular space] ⇌ K+ [cytosol] + H+ [cytosol]
   Genes: USF27564.1 or USF27563.1

31. phosphate-transporting ATPase, EC 3.6.3.27, 3.A.1.7.-, 7.3.2.1
   Phosphate [extracellular space] + H2O [cytosol] + ATP [cytosol] → ADP [cytosol] + 2 Phosphate [cytosol] + H+ [cytosol]
   Genes: USF26142.1 or USF26797.1 or USF26020.1 or USF27098.1 or USF26997.1 or USF27535.1 or USF26143.1 or USF26144.1 or USF27585.1 or USF27469.1 or USF26145.1

32. Branched chain amino acid:H+ symporter (Isoleucine)
   L-Isoleucine [extracellular space] + H+ [extracellular space] ⇌ H+ [cytosol] + L-Isoleucine [cytosol]
   Genes: USF27837.1

33. spermidine transport via ABC system, EC 3.6.3.31
   Spermidine [extracellular space] + H2O [cytosol] + ATP [cytosol] → Spermidine [cytosol] + ADP [cytosol] + Phosphate [cytosol] + H+ [cytosol]
   Genes: USF26780.1 or USF26805.1 or USF26782.1 or USF26781.1

34. D-xylose transport in via proton symport
   Xylose [extracellular space] + H+ [extracellular space] ⇌ Xylose [cytosol] + H+ [cytosol]
   Genes: USF25981.1

35. Aspartate-H+ symport
   L-Aspartate [extracellular space] + H+ [extracellular space] ⇌ L-Aspartate [cytosol] + H+ [cytosol]
   Genes: USF27686.1

36. L-alanine transport in via proton symport
   L-Alanine [extracellular space] + H+ [extracellular space] ⇌ L-Alanine [cytosol] + H+ [cytosol]
   Genes: USF25671.1

37. Alanine-Sodium symporter
   L-Alanine [extracellular space] + Na+ [extracellular space] ⇌ L-Alanine [cytosol] + Na+ [cytosol]
   Genes: USF25671.1

38. Gly-Cys ABC transporters, EC 3.A.1.5.-
   Gly-Cys [extracellular space] + H2O [cytosol] + ATP [cytosol] → ADP [cytosol] + Phosphate [cytosol] + H+ [cytosol] + Gly-Cys [cytosol]
   Genes: USF25891.1 or USF25890.1

39. putrescine transport via ABC system, EC 3.6.3.31
   Putrescine [extracellular space] + H2O [cytosol] + ATP [cytosol] → Putrescine [cytosol] + ADP [cytosol] + Phosphate [cytosol] + H+ [cytosol]
   Genes: USF26780.1 or USF26805.1 or USF26782.1 or USF26781.1

40. riboflavin transport in via proton symport
   Riboflavin [extracellular space] + H+ [extracellular space] ⇌ H+ [cytosol] + Riboflavin [cytosol]
   Genes: USF25396.1 or USF26468.1

41. ATP phosphohydrolase (disaccharide-importing), EC 3.6.3.18
   Amylotriose [extracellular space] + H2O [cytosol] + ATP [cytosol] → Amylotriose [cytosol] + ADP [cytosol] + Phosphate [cytosol] + H+ [cytosol]
   Genes: USF28512.1

42. ATP phosphohydrolase (vitamin B12-importing), EC 3.6.3.33
   Vitamin B12r [extracellular space] + H2O [cytosol] + ATP [cytosol] → Vitamin B12r [cytosol] + ADP [cytosol] + Phosphate [cytosol] + H+ [cytosol]
   Genes: USF26599.1

43. D-alanine transport via proton symport, EC 2.A.3.1.-
   D-Alanine [extracellular space] + H+ [extracellular space] ⇌ H+ [cytosol] + D-Alanine [cytosol]
   Genes: USF25671.1

44. glycine transport in via sodium symport (periplasm)
   Glycine [extracellular space] + Na+ [extracellular space] ⇌ Glycine [cytosol] + Na+ [cytosol]
   Genes: USF25665.1

45. iron (II) transport via diffusion (extracellular to periplasm)
   Fe2+ [cytosol] ⇌ Fe2+ [extracellular space]
   Genes: USF26650.1 or USF27327.1

46. Maltose-ABC transport, EC 3.6.3.18, 3.6.3.19, 3.A.1.1.-
   H2O [cytosol] + ATP [cytosol] + Maltose [extracellular space] → ADP [cytosol] + Phosphate [cytosol] + H+ [cytosol] + Maltose [cytosol]
   Genes: USF28512.1 or USF27719.1 or USF25988.1 or USF27989.1 or USF27321.1 or USF27018.1 or USF27718.1 or USF28394.1 or USF27990.1 or USF25987.1 or USF27017.1 or USF27322.1 or USF25777.1

47. Inorganic phosphate transporter, EC 2.A.20.-.-
   Phosphate [cytosol] + H+ [cytosol] → Phosphate [extracellular space] + H+ [extracellular space]
   Genes: USF25515.1 or USF28438.1

48. formate transport in via proton symport
   Formate [extracellular space] + H+ [extracellular space] ⇌ Formate [cytosol] + H+ [cytosol]
   Genes: USF26849.1

49. Proton sodium antiport
   H+ [cytosol] + Na+ [extracellular space] ⇌ H+ [extracellular space] + Na+ [cytosol]
   Genes: USF25783.1 or USF25116.1 or USF28626.1 or USF26288.1 or (USF26824.1 and USF25783.1)

50. Glycine betaine transport via proton symport, reversible, EC 2.A.1.6.-
   BET [extracellular space] + H+ [extracellular space] ⇌ BET [cytosol] + H+ [cytosol]
   Genes: USF27846.1

51. cobalt (Co+2) transport via diffusion (extracellular to periplasm)
   Co2+ [cytosol] ⇌ Co2+ [extracellular space]
   Genes: USF26287.1

52. Mercury (Hg+2) ABC transporter (periplasm)
   Hg2+ [cytosol] + H2O [cytosol] + ATP [cytosol] → Hg2+ [extracellular space] + ADP [cytosol] + Phosphate [cytosol] + H+ [cytosol]
   Genes: USF25939.1 or USF26654.1 or USF27968.1

53. phosphate transport in/out via three Na+ symporter, EC 2.A.58.-.-
   Phosphate [extracellular space] + 3 Na+ [extracellular space] ⇌ Phosphate [cytosol] + 3 Na+ [cytosol]
   Genes: USF26146.1 or USF26027.1

54. sulfate transport in via proton symport, EC 2.A.53.-.-
   Sulfate [extracellular space] + H+ [extracellular space] ⇌ Sulfate [cytosol] + H+ [cytosol]
   Genes: USF26042.1

55. maltohexaose transport via ABC system (periplasm)
   Maltohexaose [extracellular space] + H2O [cytosol] + ATP [cytosol] → ADP [cytosol] + Phosphate [cytosol] + H+ [cytosol] + Maltohexaose [cytosol]
   Genes: USF28512.1

56. Biotin ABC transporter
   BIOT [extracellular space] + H2O [cytosol] + ATP [cytosol] → ADP [cytosol] + Phosphate [cytosol] + H+ [cytosol] + BIOT [cytosol]
   Genes: USF25160.1 or USF28034.1

57. Vitamin ABC transport
   Vitamin B12 [extracellular space] + H2O [cytosol] + ATP [cytosol] → Vitamin B12 [cytosol] + ADP [cytosol] + Phosphate [cytosol] + H+ [cytosol]
   Genes: USF26599.1

58. L-valine transport in via proton symport
   L-Valine [extracellular space] + H+ [extracellular space] ⇌ H+ [cytosol] + L-Valine [cytosol]
   Genes: USF27837.1

59. L-lysine transport out via proton antiport reversible
   L-Lysine [cytosol] + H+ [extracellular space] ⇌ L-Lysine [extracellular space] + H+ [cytosol]
   Genes: USF26463.1

60. Adenosylcobalamin transport via ABC system (periplasm), EC 3.6.3.33
   Calomide [extracellular space] + H2O [cytosol] + ATP [cytosol] → Calomide [cytosol] + ADP [cytosol] + Phosphate [cytosol] + H+ [cytosol]
   Genes: USF26599.1

61. D-alanyl-D-alanine (DalaDala) transport via ABC system (periplasm), EC 3.6.3.23
   Ala-Ala [extracellular space] + H2O [cytosol] + ATP [cytosol] → ADP [cytosol] + Phosphate [cytosol] + H+ [cytosol] + Ala-Ala [cytosol]
   Genes: USF25893.1

62. H2Ot5
   H2O [cytosol] → H2O [extracellular space]

63. ATP phosphohydrolase (ferric-ion-transporting), EC 3.6.3.30, 7.2.2.e
   fe3 [extracellular space] + H2O [cytosol] + ATP [cytosol] → fe3 [cytosol] + ADP [cytosol] + Phosphate [cytosol] + H+ [cytosol]

64. CO2 transporter via diffusion
   CO2 [extracellular space] ⇌ CO2 [cytosol]

65. calcium transport in/out via proton antiporter, EC 2.A.19.-.-
   Ca2+ [extracellular space] + H+ [cytosol] → Ca2+ [cytosol] + H+ [extracellular space]

66. NMN permease (periplasm)
   Nicotinamide ribonucleotide [extracellular space] → Nicotinamide ribonucleotide [cytosol]

67. Transport of 7,8-diaminononanoate, extracellular
   7-8-Diaminononanoate [cytosol] + H+ [cytosol] → H+ [extracellular space] + 7-8-Diaminononanoate [extracellular space]

68. S-adenosylmethionine permease SAM3
   S-Adenosyl-L-methionine [extracellular space] + H+ [extracellular space] → S-Adenosyl-L-methionine [cytosol] + H+ [cytosol]

69. Dephospho-CoA transporter
   2 H+ [extracellular space] + Dephospho-CoA [extracellular space] → 2 H+ [cytosol] + Dephospho-CoA [cytosol]

70. Heme transport via ABC system
   H2O [cytosol] + ATP [cytosol] + Heme [extracellular space] → ADP [cytosol] + Phosphate [cytosol] + Heme [cytosol] + H+ [cytosol]

71. Thiamine transporter
   H+ [extracellular space] + Thiamin [extracellular space] → H+ [cytosol] + Thiamin [cytosol]

72. ZN2t4
   Zn2+ [extracellular space] + H+ [cytosol] + K+ [cytosol] → Zn2+ [cytosol] + H+ [extracellular space] + K+ [extracellular space]

73. L-tryptophan transport in via proton symport, EC 2.A.3.1.-
   L-Tryptophan [extracellular space] + H+ [extracellular space] → L-Tryptophan [cytosol] + H+ [cytosol]

74. NADP transporter
   NADP [extracellular space] → NADP [cytosol]

75. manganese transport in via proton symport, EC 2.A.55.-.-
   Mn2+ [extracellular space] + H+ [extracellular space] → Mn2+ [cytosol] + H+ [cytosol]

76. Transport of 8-amino-7-oxononanoate, extracellular
   H+ [extracellular space] + 8-Amino-7-oxononanoate [extracellular space] → H+ [cytosol] + 8-Amino-7-oxononanoate [cytosol]

77. folate transport via proton simport
   H+ [extracellular space] + Folate [extracellular space] → H+ [cytosol] + Folate [cytosol]

78. oligopeptide-transporting ATPase, EC 3.6.3.23, 3.A.1.5.-
   H2O [cytosol] + ATP [cytosol] + Ala-His [extracellular space] → ADP [cytosol] + Phosphate [cytosol] + H+ [cytosol] + Ala-His [cytosol]

79. 1,2 diacylglycerol transport via flipping (periplasm to cytoplasm, n-C18:0)
   1,2-Diacyl-sn-glycerol dioctadecanoyl [extracellular space] → 1,2-Diacyl-sn-glycerol dioctadecanoyl [cytosol]

80. 2-Aminoethylphosphonate transport via ABC system
   H2O [cytosol] + ATP [cytosol] + Ciliatine [extracellular space] → Ciliatine [cytosol] + ADP [cytosol] + Phosphate [cytosol] + H+ [cytosol]

81. Chloride/proton antiport
   H+ [cytosol] + 2 Cl- [extracellular space] → H+ [extracellular space] + 2 Cl- [cytosol]

82. TRANS-RXNBWI-115525
   H+ [cytosol] + fe3 [extracellular space] → H+ [extracellular space] + fe3 [cytosol]

83. Copper transport via ABC system
   Cu2+ [extracellular space] + H2O [cytosol] + ATP [cytosol] → Cu2+ [cytosol] + ADP [cytosol] + Phosphate [cytosol] + H+ [cytosol]
   Genes: USF25939.1 or USF26654.1 or USF27968.1

84. Copper-transporting ATPase, EC 3.6.3.-, 3.6.3.4, 3.A.3.-.-
   H2O [cytosol] + ATP [cytosol] + Cu2+ [cytosol] → ADP [cytosol] + Phosphate [cytosol] + Cu2+ [extracellular space] + H+ [cytosol]
   Genes: USF25939.1 or USF26654.1 or USF27968.1

85. magnesium transport in/out via permease (no H+), EC 1.A.35.-.-
   Mg [cytosol] ⇌ Mg [extracellular space]
   Genes: USF26287.1

86. Mg2+-importing ATPase, EC 3.6.3.2, 7.2.2.m
   H2O [cytosol] + ATP [cytosol] + Mg [extracellular space] → ADP [cytosol] + Phosphate [cytosol] + H+ [cytosol] + Mg [cytosol]

87. magnesium (Mg+2) transport in/out via proton antiport (periplasm)
   2 H+ [cytosol] + Mg [extracellular space] → 2 H+ [extracellular space] + Mg [cytosol]

Genes: USF25850.1, USF26839.1, USF26837.1, USF26844.1, USF26838.1, USF25939.1, USF26654.1, USF27968.1, USF27846.1, USF25515.1, USF28438.1, USF27294.1, USF26403.1, USF26903.1, USF27893.1, USF26599.1, USF27020.1, USF27019.1, USF27686.1, USF28061.1, USF27295.1, USF27837.1, USF27682.1, USF25893.1, USF26799.1, USF26798.1, USF26800.1, USF25892.1, USF26801.1, USF27564.1, USF27563.1, USF26142.1, USF26797.1, USF26020.1, USF27098.1, USF26997.1, USF27535.1, USF26143.1, USF26144.1, USF27585.1, USF27469.1, USF26145.1, USF26400.1, USF26780.1, USF26805.1, USF26782.1, USF26781.1, USF25981.1, USF25671.1, USF25891.1, USF25890.1, USF25396.1, USF26468.1, USF28512.1, USF25665.1, USF26650.1, USF27327.1, USF27719.1, USF25988.1, USF27989.1, USF27321.1, USF27018.1, USF27718.1, USF28394.1, USF27990.1, USF25987.1, USF27017.1, USF27322.1, USF25777.1, USF26849.1, USF25783.1, USF25116.1, USF28626.1, USF26288.1, USF26824.1, USF26287.1, USF26402.1, USF27293.1, USF26146.1, USF26027.1, USF26042.1, USF25160.1, USF28034.1, USF26463.1

Subsystem: Transport